EMBL GEMs Mycobacterium avium subsp paratuberculosis K 10: Anaplerotic Reactions
Organism: Mycobacterium avium subsp paratuberculosis K 10
8 reactions and 7 genes.
The model file names no subsystems; reactions are grouped by the subsystem or pathway that their identifiers have in BiGG, VMH, KEGG or MetaCyc, so a group may be only a fragment of its pathway.

1. Isocitrate lyase, EC 4.1.3.1
   Isocitrate -> Glyoxylate + Succinate  (cytosol)
   Genes: WP_010950181.1

2. Malate synthase, EC 2.3.3.9
   Acetyl-CoA + Glyoxylate + H2O -> CoA + H+ + L-Malate  (cytosol)
   Genes: WP_003876515.1

3. Malic enzyme (NAD), EC 1.1.1.39
   L-Malate + NAD+ -> CO2 + NADH + Pyruvate  (cytosol)
   Genes: WP_003878448.1

4. Malic enzyme (NADP), EC 1.1.1.40
   L-Malate + NADP+ -> CO2 + NADPH + Pyruvate  (cytosol)
   Genes: WP_003878448.1

5. Inorganic diphosphatase, EC 3.6.1.1
   H2O + Diphosphate -> H+ + 2 Phosphate  (cytosol)
   Genes: WP_003872729.1 or WP_010948858.1

6. Inorganic triphosphatase, EC 3.6.1.25
   H2O + Inorganic triphosphate -> H+ + Phosphate + Diphosphate  (cytosol)
   Genes: WP_003872729.1

7. Phosphoenolpyruvate carboxylase, EC 4.1.1.31
   CO2 + H2O + Phosphoenolpyruvate -> H+ + Oxaloacetate + Phosphate  (cytosol)
   Genes: WP_003877648.1

8. Phosphoenolpyruvate carboxykinase, EC 4.1.1.49
   ATP + Oxaloacetate -> ADP + CO2 + Phosphoenolpyruvate  (cytosol)
   Genes: WP_010950048.1